One subsystem of S15_minglc_871_04-11-2021 (andreas-wagner-uzh/community-assembly-2022), a genome-scale metabolic model of an organism or community that the file does not name: 13 reactions.
The model file names no subsystems; reactions are grouped by the subsystem or pathway that their identifiers have in BiGG, VMH, KEGG or MetaCyc, so a group may be only a fragment of its pathway.

1. dATP:pyruvate O2-phosphotransferase
   Pyruvate + dATP <-> Phosphoenolpyruvate + dadp  (cytosol)

2. P1,P4-Bis(5'-adenosyl) tetraphosphate nucleotidohydrolase
   H2O + AppppA -> ATP + AMP  (cytosol)

3. Xanthosine-5'-phosphate:ammonia ligase (AMP-forming)
   ATP + NH3 + xmp -> PPi + AMP + GMP  (cytosol)

4. NADH:guanosine-5'-phosphate oxidoreductase(deaminating)
   NADPH + H+ + GMP -> NADP + NH3 + imp  (cytosol)

5. 5'-Inosinate phosphoribohydrolase
   H2O + imp <-> ribose-5-phosphate + HYXN  (cytosol)

6. inosine:orthophosphate ribosyltransferase
   Phosphate + ins <-> HYXN + Ribose 1-phosphate  (cytosol)

7. Adenosine:orthophosphate ribosyltransferase
   Phosphate + adn <-> Adenine + Ribose 1-phosphate  (cytosol)

8. P1,P4-Bis(5'-nucleosyl)-tetraphosphate nucleotidohydrolase
   GTP + GMP -> H2O + gp4g  (cytosol)

9. ATP pyrophosphohydrolase
   H2O + ADP -> Phosphate + AMP  (cytosol)

10. AMP aminohydrolase
   H2O + AMP -> NH3 + imp  (cytosol)

11. rxn04456
   5-Hydroxy-2-oxo-4-ureido-2,5-dihydro-1H-imidazole-5-carboxylate -> CO2 + (S)-(+)-allantoin  (cytosol)

12. Adenosine aminohydrolase
   H2O + adn <-> NH3 + ins  (cytosol)

13. 1-(5-Phospho-D-ribosyl)-5-amino-4-imidazolecarboxylate carboxy-lyase
   5aizc <-> CO2 + air  (cytosol)

Subsystem: Purine metabolism